ModelinRefCondition_5mta (SystemsBioinformatics/cbmpy): tRNA charging
Organism: an organism or community that the file does not name
19 reactions.
The model file names no subsystems; reactions are grouped by the subsystem or pathway that their identifiers have in BiGG, VMH, KEGG or MetaCyc, so a group may be only a fragment of its pathway.

reaction | equation | compartment | EC | gene rule | PMID
Seryl-tRNA synthetase | ATP + L-Serine + tRNA(Ser) → Diphosphate + AMP + L-Seryl-tRNA(Ser) | cytosol | 6.1.1.11 | - | -
Threonyl-tRNA synthetase | ATP + L-Threonine + tRNA(Thr) → Diphosphate + AMP + L-Threonyl-tRNA(Thr) | cytosol | 6.1.1.3 | - | -
Prolyl-tRNA synthetase | ATP + L-Proline + tRNA(Pro) → Diphosphate + AMP + L-Prolyl-tRNA(Pro) | cytosol | 6.1.1.15 | - | -
Tryptophanyl-tRNA synthetase | ATP + L-Tryptophan + tRNA(Trp) → Diphosphate + AMP + L-Tryptophanyl-tRNA(Trp) | cytosol | 6.1.1.2 | - | -
Aspartyl-tRNA synthetase | ATP + L-Aspartate + tRNA(Asp) → Diphosphate + AMP + L-Aspartyl-tRNA(Asp) | cytosol | 6.1.1.12, 6.1.1.23 | - | -
Alanyl-tRNA synthetase | ATP + L-Alanine + tRNA(Ala) → Diphosphate + AMP + L-Alanyl-tRNA(Ala) | cytosol | 6.1.1.7 | - | -
Asparaginyl-tRNA synthetase | ATP + L-Asparagine + tRNA(Asn) → Diphosphate + AMP + L-Asparaginyl-tRNA(Asn) | cytosol | 6.1.1.22 | - | -
Arginyl-tRNA synthetase | ATP + L-Arginine + tRNA(Arg) → Diphosphate + AMP + L-Arginyl-tRNA(Arg) | cytosol | 6.1.1.19 | - | -
Lysyl-tRNA synthetase | ATP + L-Lysine + tRNA(Lys) → Diphosphate + AMP + L-Lysine-tRNA (Lys) | cytosol | 6.1.1.6 | - | -
Isoleucyl-tRNA synthetase | ATP + L-Isoleucine + tRNA(Ile) → Diphosphate + AMP + L-Isoleucyl-tRNA(Ile) | cytosol | 6.1.1.5 | - | -
Leucyl-tRNA synthetase | ATP + L-Leucine + tRNA(Leu) → Diphosphate + AMP + L-Leucyl-tRNA(Leu) | cytosol | 6.1.1.4 | - | -
Glycyl-tRNA synthetase | ATP + Glycine + tRNA(Gly) → Diphosphate + AMP + Glycyl-tRNA(Gly) | cytosol | 6.1.1.14 | - | -
Histidyl-tRNA synthetase | ATP + L-Histidine + tRNA(His) → Diphosphate + AMP + L-Histidyl-tRNA(His) | cytosol | 6.1.1.21 | - | -
Cysteinyl-tRNA synthetase | ATP + L-Cysteine + tRNA(Cys) → Diphosphate + AMP + L-Cysteinyl-tRNA(Cys) | cytosol | 6.1.1.15, 6.1.1.16 | - | -
Methionyl-tRNA synthetase | ATP + L-Methionine + tRNA(Met) → Diphosphate + AMP + L-Methionyl-tRNA (Met) | cytosol | 6.1.1.10 | - | -
Methionyl-tRNA formyltransferase | 10-Formyltetrahydrofolate + L-Methionyl-tRNA (Met) → H+ + 5,6,7,8-Tetrahydrofolate + N-Formylmethionyl-tRNA | cytosol | 2.1.2.9 | - | -
tyrosyl-tRNA synthetase | ATP + L-Tyrosine + tRNA(Tyr) → Diphosphate + AMP + L-Tyrosyl-tRNA(Tyr) | cytosol | 6.1.1.1 | - | -
Valyl-tRNA synthetase | ATP + L-Valine + tRNA(Val) → Diphosphate + AMP + L-Valyl-tRNA(Val) | cytosol | 6.1.1.9 | - | -
Phenylalanyl-tRNA synthetase | ATP + L-Phenylalanine + tRNA(Phe) ⇌ Diphosphate + AMP + L-Phenylalanyl-tRNA(Phe) | cytosol | 6.1.1.20 | - | -